Path2Models BMID000000142694: Glycine, serine and threonine metabolism
Organism: Synechocystis sp. PCC 6803
29 reactions and 40 genes.
The model assigns no subsystems; reactions are grouped by the KEGG pathway of their KEGG reaction, so a group may be only a fragment of its pathway. Arrows are two-way because the pipeline did not curate directions.

reaction | equation | compartment | EC | gene rule | PMID
ATP:L-aspartate 4-phosphotransferase | ATP + L-aspartate(1-) <=> 4-phosphonato-L-aspartic acid(2-) + ADP | intracellular | 2.7.2.4 | MYO_130060 or MetaCyc_GJOT_3026_MONOMER | -
L-Aspartate-4-semialdehyde:NADP+ oxidoreductase (phosphorylating) | H(+) + 4-phosphonato-L-aspartic acid(2-) + NADPH <=> L-aspartate 4-semialdehyde + NADP(+) + phosphate | intracellular | 1.2.1.11 | MYO_129340 or MetaCyc_GJOT_2954_MONOMER | -
L-Homoserine:NAD+ oxidoreductase | H(+) + NADH(2-) + L-aspartate 4-semialdehyde <=> L-homoserine zwitterion + NAD(+) | intracellular | 1.1.1.3 | MYO_123860 | -
ATP:L-homoserine O-phosphotransferase | H(+) + O-phosphonato-L-homoserine(2-) + ADP <=> ATP + L-homoserine zwitterion | intracellular | 2.7.1.39 | MYO_111250 or MetaCyc_GJOT_1129_MONOMER | -
L-homoserine:NADP+ oxidoreductase | H(+) + L-aspartate 4-semialdehyde + NADPH <=> L-homoserine zwitterion + NADP(+) | intracellular | 1.1.1.3 | MYO_123860 or MetaCyc_GJOT_2403_MONOMER | -
3-Phospho-D-glycerate:NAD+ 2-oxidoreductase | H(+) + NADH(2-) + 3-phospho-hydroxypyruvate <=> 3-phospho-D-glycerate + NAD(+) | intracellular | 1.1.1.95 | MYO_113140 or MYO_114980 or MetaCyc_GJOT_1318_MONOMER | -
2-Phospho-D-glycerate 2,3-phosphomutase | 3-phospho-D-glycerate <=> 2-phospho-D-glycerate | intracellular | 5.4.2.1, 5.4.2.4 | MYO_120590 or MYO_124380 or MYO_1730 or MYO_19270 or MetaCyc_GJOT_72_MONOMER or MetaCyc_GJOT_2069_MONOMER | -
ATP:(R)-glycerate 2-phosphotransferase | H(+) + 2-phospho-D-glycerate + ADP <=> D-glycerate + ATP | intracellular | 2.7.1.165, 2.7.1.31 | MetaCyc_GJOT_883_MONOMER | -
ATP:(R)-glycerate 3-phosphotransferase | H(+) + 3-phospho-D-glycerate + ADP <=> D-glycerate + ATP | intracellular | 2.7.1.31 | MYO_18800 or MetaCyc_GJOT_883_MONOMER | -
D-Glycerate:NAD+ 2-oxidoreductase | H(+) + NADH(2-) + 3-hydroxypyruvate <=> D-glycerate + NAD(+) | intracellular | 1.1.1.26, 1.1.1.29, 1.1.1.79, 1.1.1.81 | MetaCyc_GJOT_1318_MONOMER | -
dihydrolipoylprotein:NAD+ oxidoreductase | H(+) + NADH(2-) + lipoylprotein <=> dihydrolipoylprotein + NAD(+) | intracellular | 1.8.1.4 | MYO_11790 | -
S-aminomethyldihydrolipoylprotein:(6S)-tetrahydrofolate aminomethyltransferase (ammonia-forming) | NH4(+) + dihydrolipoylprotein + (6R)-5,10-methylenetetrahydrofolate <=> (6S)-5,6,7,8-tetrahydrofolate + S(8)-aminomethyldihydrolipoylprotein | intracellular | 2.1.2.10 | MYO_121150 or MYO_15540 | -
glycine:lipoylprotein oxidoreductase (decarboxylating and acceptor-aminomethylating) | CO(2) + S(8)-aminomethyldihydrolipoylprotein <=> glycine + lipoylprotein | intracellular | 1.4.4.2 | MYO_119630 | -
5,10-Methylenetetrahydrofolate:glycine hydroxymethyltransferase | (6R)-5,10-methylenetetrahydrofolate + H2O + glycine <=> L-serine + (6S)-5,6,7,8-tetrahydrofolate | intracellular | 2.1.2.1 | MYO_15540 or MYO_121150 or MetaCyc_GJOT_555_MONOMER | -
L-serine ammonia-lyase | NH4(+) + pyruvate <=> L-serine | intracellular | 4.2.1.13, 4.3.1.15, 4.3.1.17, 4.3.1.19 | MYO_18370 | -
L-serine hydro-lyase [adding 1-C-(indol-3-yl)glycerol 3-phosphate; L-tryptophan and glyceraldehyde-3-phosphate-forming] | H2O + D-glyceraldehyde 3-phosphate + L-tryptophan zwitterion <=> L-serine + (1S,2R)-1-C-(indol-3-yl)glycerol 3-phosphate(2-) | intracellular | 4.2.1.20 | MYO_129000 or MYO_12990 or MetaCyc_GJOT_300_MONOMER or MetaCyc_GJOT_2920_MONOMER | -
L-Serine:glyoxylate aminotransferase | L-serine + glyoxylate <=> glycine + 3-hydroxypyruvate | intracellular | 2.6.1.45 | MYO_15540 or MetaCyc_GJOT_1823_MONOMER | -
sarcosine:oxygen oxidoreductase (demethylating) | H2O + sarcosine + dioxygen <=> hydrogen peroxide + glycine + formaldehyde | intracellular | 1.5.3.1 | - | -
Glycine:2-oxoglutarate aminotransferase | 2-oxoglutarate + glycine <=> glyoxylate + L-glutamate | intracellular | 2.6.1.4, 2.6.1.44 | - | -
3-Phosphoserine:2-oxoglutarate aminotransferase | 2-oxoglutarate + O-phospho-L-serine <=> 3-phospho-hydroxypyruvate + L-glutamate | intracellular | 2.6.1.52 | MetaCyc_GJOT_1823_MONOMER | -
O-phospho-L-serine phosphohydrolase | H2O + O-phospho-L-serine <=> L-serine + phosphate | intracellular | 3.1.3.2, 3.1.3.26, 3.1.3.3, 3.1.3.8 | - | -
L-serine hydro-lyase (adding homocysteine; L-cystathionine-forming) | H2O + L-cystathionine dizwitterion <=> homocysteine zwitterion + L-serine | intracellular | 4.2.1.22 | MetaCyc_GJOT_85_MONOMER or MetaCyc_GJOT_885_MONOMER | -
Trimethylaminoacetate:L-homosysteine S-methyltransferase | homocysteine zwitterion + betaine <=> N,N-dimethylglycine zwitterion + L-methionine zwitterion | intracellular | 2.1.1.5 | MYO_125000 | -
L-threonine:NAD+ oxidoreductase | 2 H(+) + NADH(2-) + L-2-amino-3-oxobutanoate <=> L-threonine zwitterion + NAD(+) | intracellular | 1.1.1.103 | MetaCyc_GJOT_596_MONOMER | -
L-threonine ammonia-lyase (2-oxobutanoate-forming) | NH4(+) + 2-oxobutanoate <=> L-threonine zwitterion | intracellular | 4.3.1.19 | MYO_18370 or MetaCyc_GJOT_840_MONOMER | -
O-phospho-L-homoserine phosphate-lyase (adding water;L-threonine-forming) | O-phosphonato-L-homoserine(2-) + H2O <=> L-threonine zwitterion + phosphate | intracellular | 4.2.3.1, 4.2.99.2 | MYO_111920 or MYO_117250 or MetaCyc_GJOT_1196_MONOMER or MetaCyc_GJOT_1730_MONOMER | -
Creatine amidinohydrolase | H2O + creatine zwitterion <=> urea + sarcosine | intracellular | 3.5.3.3 | - | -
L-cystathionine cysteine-lyase (deaminating; 2-oxobutanoate-forming) | H2O + L-cystathionine dizwitterion <=> NH4(+) + 2-oxobutanoate + L-cysteine zwitterion | intracellular | 4.4.1.1 | MetaCyc_GJOT_885_MONOMER | -
aminoacetone:oxygen oxidoreductase(deaminating) | NH4(+) + hydrogen peroxide + methylglyoxal <=> ammonioacetone + H2O + dioxygen | intracellular | 1.4.3.21, 1.4.3.4 | MYO_121970 | -